Phenylalanine, tyrosine and tryptophan biosynthesis in Chlorobium chlorochromatii (strain CaD3)
Subsystem of Path2Models BMID000000141417, a genome-scale metabolic model of Chlorobium chlorochromatii (strain CaD3). It holds 29 reactions and 41 genes.
The model assigns no subsystems; reactions are grouped by the KEGG pathway of their KEGG reaction, so a group may be only a fragment of its pathway. Arrows are two-way because the pipeline did not curate directions.

1. L-serine hydro-lyase [adding 1-C-(indol-3-yl)glycerol 3-phosphate; L-tryptophan and glyceraldehyde-3-phosphate-forming], EC 4.2.1.20
   H2O + D-glyceraldehyde 3-phosphate + L-tryptophan zwitterion <-> L-serine + (1S,2R)-1-C-(indol-3-yl)glycerol 3-phosphate(2-)  (intracellular)
   Genes: Cag_0451 or Cag_1297 or Cag_1315 or MetaCyc_GHBW_460_MONOMER or MetaCyc_GHBW_1312_MONOMER or MetaCyc_GHBW_1330_MONOMER

2. (1S,2R)-1-C-(indol-3-yl)glycerol 3-phosphate D-glyceraldehyde-3-phosphate-lyase, EC 4.1.2.8, 4.2.1.20
   indole + D-glyceraldehyde 3-phosphate <-> (1S,2R)-1-C-(indol-3-yl)glycerol 3-phosphate(2-)  (intracellular)
   Genes: Cag_1315 or MetaCyc_GHBW_460_MONOMER or MetaCyc_GHBW_1312_MONOMER or MetaCyc_GHBW_1330_MONOMER

3. 1-(2-Carboxyphenylamino)-1-deoxy-D-ribulose-5-phosphate carboxy-lyase(cyclizing), EC 4.1.1.48
   H(+) + 1-(2-carboxylatophenylamino)-1-deoxy-D-ribulose 5-phosphate(3-) <-> CO(2) + H2O + (1S,2R)-1-C-(indol-3-yl)glycerol 3-phosphate(2-)  (intracellular)
   Genes: Cag_0174 or MetaCyc_GHBW_181_MONOMER

4. prephenate hydro-lyase (decarboxylating; phenylpyruvate-forming), EC 1.3.1.12, 4.2.1.51, 4.2.1.91
   H(+) + prephenate <-> CO(2) + H2O + keto-phenylpyruvate  (intracellular)
   Genes: Cag_0180 or MetaCyc_GHBW_187_MONOMER

5. L-arogenate hydro-lyase (decarboxylating; L-phenylalanine-forming), EC 4.2.1.51, 4.2.1.91
   H(+) + L-arogenate(1-) <-> CO(2) + H2O + L-phenylalanine  (intracellular)
   Genes: Cag_0180

6. Prephenate:NAD+ oxidoreductase(decarboxylating), EC 1.3.1.12, 1.3.1.43, 1.3.1.52
   prephenate + NAD(+) <-> NADH(2-) + CO(2) + 3-(4-hydroxyphenyl)pyruvate  (intracellular)
   Genes: Cag_0018 or MetaCyc_GHBW_19_MONOMER

7. L-tyrosine:2-oxoglutarate aminotransferase, EC 2.6.1.1, 2.6.1.5, 2.6.1.57, 2.6.1.9
   2-oxoglutarate + L-tyrosine zwitterion <-> 3-(4-hydroxyphenyl)pyruvate + L-glutamate  (intracellular)
   Genes: Cag_1440 or Cag_1086

8. Prephenate:NADP+ oxidoreductase(decarboxylating), EC 1.3.1.13, 1.3.1.43
   CO(2) + 3-(4-hydroxyphenyl)pyruvate + NADPH <-> NADP(+) + prephenate  (intracellular)
   Genes: Cag_0018

9. Shikimate:NADP+ 3-oxidoreductase, EC 1.1.1.25, 1.1.1.282
   H(+) + NADPH + 3-Dehydroshikimate <-> NADP(+) + shikimate  (intracellular)
   Genes: Cag_1345 or MetaCyc_GHBW_1360_MONOMER

10. ATP:shikimate 3-phosphotransferase, EC 2.7.1.71
   H(+) + 3-phosphoshikimate + ADP <-> ATP + shikimate  (intracellular)
   Genes: Cag_1220 or MetaCyc_GHBW_1232_MONOMER

11. Shikimate:pyrroloquinoline-quinone 3-oxidoreductase, EC 1.1.5.8, 1.1.99.25
   3-Dehydroshikimate + pyrroloquinoline quinol(3-) <-> pyrroloquinoline quinone + shikimate  (intracellular)
   Genes: Cag_1345

12. shikimate:NAD+ 3-oxidoreductase, EC 1.1.1.-, 1.1.1.25, 1.1.1.282
   H(+) + NADH(2-) + 3-Dehydroshikimate <-> shikimate + NAD(+)  (intracellular)
   Genes: Cag_1345

13. L-phenylalanine:NAD+ oxidoreductase (deaminating), EC 1.4.1.20, 1.4.1.9
   H2O + NAD(+) + L-phenylalanine <-> H(+) + NADH(2-) + NH4(+) + keto-phenylpyruvate  (intracellular)
   Genes: Cag_1086 or Cag_1440

14. chorismate pyruvate-lyase (amino-accepting; anthranilate-forming), EC 4.1.3.27
   H(+) + anthranilate + H2O + pyruvate <-> NH4(+) + chorismate(2-)  (intracellular)
   Genes: Cag_0298 or Cag_0493

15. 5-O-(1-Carboxyvinyl)-3-phosphoshikimate phosphate-lyase (chorismate-forming), EC 4.2.3.5
   chorismate(2-) + phosphate <-> 5-O-(1-carboxylatovinyl)-3-phosphonatoshikimate  (intracellular)
   Genes: Cag_1519 or MetaCyc_GHBW_1530_MONOMER

16. Phosphoenolpyruvate:3-phosphoshikimate 5-O-(1-carboxyvinyl)-transferase, EC 2.5.1.19
   3-phosphoshikimate + phosphoenolpyruvate <-> 5-O-(1-carboxylatovinyl)-3-phosphonatoshikimate + phosphate  (intracellular)
   Genes: Cag_1631 or MetaCyc_GHBW_1647_MONOMER

17. Chorismate pyruvate-lyase (amino-accepting), EC 4.1.3.27
   H(+) + anthranilate + pyruvate + L-glutamate <-> chorismate(2-) + L-glutamine zwitterion  (intracellular)
   Genes: Cag_0298 or Cag_0493 or MetaCyc_GHBW_304_MONOMER or MetaCyc_GHBW_431_MONOMER or MetaCyc_GHBW_507_MONOMER

18. Chorismate pyruvatemutase, EC 5.4.99.5
   chorismate(2-) <-> prephenate  (intracellular)
   Genes: MetaCyc_GHBW_47_MONOMER

19. L-Phenylalanine:oxygen oxidoreductase (deaminating), EC 1.4.3.2
   H2O + dioxygen + L-phenylalanine <-> NH4(+) + keto-phenylpyruvate + hydrogen peroxide  (intracellular)
   Genes: Cag_1086 or Cag_1440

20. L-Tyrosine:oxygen oxidoreductase (deaminating), EC 1.4.3.2
   H(+) + H2O + dioxygen + L-tyrosine zwitterion <-> H(+) + NH4(+) + 3-(4-hydroxyphenyl)pyruvate + hydrogen peroxide  (intracellular)
   Genes: Cag_1086 or Cag_1440

21. L-tyrosine:pyruvate aminotransferase, EC 2.6.1.58
   pyruvate + L-tyrosine zwitterion <-> 3-(4-hydroxyphenyl)pyruvate + L-alanine zwitterion  (intracellular)
   Genes: Cag_1086 or Cag_1440

22. L-phenylalanine:pyruvate aminotransferase, EC 2.6.1.58
   pyruvate + L-phenylalanine <-> keto-phenylpyruvate + L-alanine zwitterion  (intracellular)
   Genes: Cag_1086 or Cag_1440

23. L-Phenylalanine:2-oxoglutarate aminotransferase, EC 2.6.1.1, 2.6.1.24, 2.6.1.42, 2.6.1.5, 2.6.1.57, 2.6.1.58, 2.6.1.60, 2.6.1.7, 2.6.1.9
   2-oxoglutarate + L-phenylalanine <-> keto-phenylpyruvate + L-glutamate  (intracellular)
   Genes: Cag_1086 or Cag_1440 or MetaCyc_GHBW_808_MONOMER or MetaCyc_GHBW_1034_MONOMER or MetaCyc_GHBW_1453_MONOMER

24. L-serine hydro-lyase (adding indole; L-tryptophan-forming), EC 4.2.1.122, 4.2.1.20
   H2O + L-tryptophan zwitterion <-> indole + L-serine  (intracellular)
   Genes: Cag_0451 or Cag_1297 or Cag_1315 or MetaCyc_GHBW_460_MONOMER or MetaCyc_GHBW_1312_MONOMER or MetaCyc_GHBW_1330_MONOMER

25. Phosphoenolpyruvate:D-erythrose-4-phosphate C-(1-carboxyvinyl)transferase (phosphate hydrolysing, 2-carboxy-2-oxoethyl-forming), EC 2.5.1.54, 4.1.2.15
   H2O + D-erythrose 4-phosphate(2-) + phosphoenolpyruvate <-> 7-phospho-2-dehydro-3-deoxy-D-arabino-heptonate + phosphate  (intracellular)
   Genes: Cag_1376 or MetaCyc_GHBW_1389_MONOMER

26. 2-Dehydro-3-deoxy-D-arabino-heptonate 7-phosphate phosphate-lyase (cyclyzing), EC 4.2.3.4, 4.6.1.3
   (-)-3-dehydroquinate + phosphate <-> 7-phospho-2-dehydro-3-deoxy-D-arabino-heptonate  (intracellular)
   Genes: Cag_1219 or MetaCyc_GHBW_1231_MONOMER

27. N-(5-Phospho-D-ribosyl)anthranilate:pyrophosphate phosphoribosyl-transferase, EC 2.4.2.18
   anthranilate + 5-phosphoribosyl diphosphate <-> diphosphate(3-) + N-(5-phosphonato-beta-D-ribosyl)anthranilate  (intracellular)
   Genes: Cag_1741 or MetaCyc_GHBW_1756_MONOMER

28. N-(5-Phospho-beta-D-ribosyl)anthranilate ketol-isomerase, EC 5.3.1.24
   N-(5-phosphonato-beta-D-ribosyl)anthranilate <-> 1-(2-carboxylatophenylamino)-1-deoxy-D-ribulose 5-phosphate(3-)  (intracellular)
   Genes: Cag_1549 or MetaCyc_GHBW_1566_MONOMER

29. 3-Dehydroquinate hydro-lyase, EC 4.2.1.10
   H2O + 3-Dehydroshikimate <-> (-)-3-dehydroquinate  (intracellular)
   Genes: Cag_0784 or MetaCyc_GHBW_794_MONOMER

Genes: Cag_0451, Cag_1297, Cag_1315, MetaCyc_GHBW_460_MONOMER, MetaCyc_GHBW_1312_MONOMER, MetaCyc_GHBW_1330_MONOMER, Cag_1440, Cag_1086, MetaCyc_GHBW_808_MONOMER, MetaCyc_GHBW_1034_MONOMER, MetaCyc_GHBW_1453_MONOMER, Cag_1376, MetaCyc_GHBW_1389_MONOMER, Cag_1519, MetaCyc_GHBW_1530_MONOMER, Cag_0174, MetaCyc_GHBW_181_MONOMER, Cag_1549, MetaCyc_GHBW_1566_MONOMER, Cag_1741, MetaCyc_GHBW_1756_MONOMER, Cag_0298, Cag_0493, MetaCyc_GHBW_304_MONOMER, MetaCyc_GHBW_431_MONOMER, MetaCyc_GHBW_507_MONOMER, Cag_0180, MetaCyc_GHBW_187_MONOMER, Cag_0018, MetaCyc_GHBW_19_MONOMER, Cag_1631, MetaCyc_GHBW_1647_MONOMER, Cag_1220, MetaCyc_GHBW_1232_MONOMER, Cag_1345, MetaCyc_GHBW_1360_MONOMER, Cag_0784, MetaCyc_GHBW_794_MONOMER, Cag_1219, MetaCyc_GHBW_1231_MONOMER, MetaCyc_GHBW_47_MONOMER